One subsystem of KBase model GCF_000007565.2, a genome-scale metabolic model of Pseudomonas putida KT2440: 47 reactions and 78 genes.
The model file names no subsystems; reactions are grouped by the subsystem or pathway that their identifiers have in BiGG, VMH, KEGG or MetaCyc, so a group may be only a fragment of its pathway.

reaction | equation | compartment | EC | gene rule | PMID
Urea transport via facilitate diffusion | Urea [extracellular space] <-> Urea [cytosol] | several | - | PP_4302 | -
Cob(1)alamin transport via ABC system | H2O [cytosol] + ATP [cytosol] + Cbl [extracellular space] -> ADP [cytosol] + Phosphate [cytosol] + H+ [cytosol] + Cbl [cytosol] | several | 3.6.3.33 | PP_0525 and PP_3330 and PP_0524 | -
D-glucosamine transport via PEP:Pyr PTS | Phosphoenolpyruvate [cytosol] + GLUM [extracellular space] <-> Pyruvate [cytosol] + D-Glucosamine phosphate [cytosol] | several | - | PP_0793 | -
D-fructose transport via PEP:Pyr PTS | Phosphoenolpyruvate [cytosol] + D-Fructose [extracellular space] <-> Pyruvate [cytosol] + D-fructose-1-phosphate [cytosol] | several | - | PP_0795 and PP_0793 | -
mannitol transport via PEP:Pyr PTS | Phosphoenolpyruvate [cytosol] + D-Mannitol [extracellular space] <-> Pyruvate [cytosol] + D-mannitol-1-phosphate [cytosol] | several | - | PP_0793 | -
maltose transport via PEP:Pyr PTS | Phosphoenolpyruvate [cytosol] + Maltose [extracellular space] <-> Pyruvate [cytosol] + maltose-6-phosphate [cytosol] | several | - | PP_0793 | -
sucrose transport via PEP:Pyr PTS | Phosphoenolpyruvate [cytosol] + Sucrose [extracellular space] <-> Pyruvate [cytosol] + 6-Phosphosucrose [cytosol] | several | - | PP_0793 | -
Galactitol transport via PEP:Pyr PTS | Phosphoenolpyruvate [cytosol] + Dulcose [extracellular space] <-> Pyruvate [cytosol] + Galactitol 1-phosphate [cytosol] | several | - | PP_0793 | -
N-Acetyl-D-glucosamine transport via PEP:Pyr PTS | Phosphoenolpyruvate [cytosol] + N-Acetyl-D-glucosamine [extracellular space] <-> Pyruvate [cytosol] + N-Acetyl-D-glucosamine 6-phosphate [cytosol] | several | - | PP_0793 | -
arbutin transport via PEP:Pyr PTS | Phosphoenolpyruvate [cytosol] + Ursin [extracellular space] <-> Pyruvate [cytosol] + Arbutin-6P [cytosol] | several | - | PP_0793 | -
D-sorbitol transport via PEP:Pyr PTS | Phosphoenolpyruvate [cytosol] + Sorbitol [extracellular space] <-> Pyruvate [cytosol] + Sorbitol 6-phosphate [cytosol] | several | - | PP_0793 | -
D-mannose transport via PEP:Pyr PTS | Phosphoenolpyruvate [cytosol] + D-Mannose [extracellular space] <-> Pyruvate [cytosol] + D-mannose-6-phosphate [cytosol] | several | - | PP_0793 | -
D-glucose transport via PEP:Pyr PTS | D-Glucose [extracellular space] + Phosphoenolpyruvate [cytosol] <-> Pyruvate [cytosol] + D-glucose-6-phosphate [cytosol] | several | - | PP_0793 | -
trehalose transport via PEP:Pyr PTS | Phosphoenolpyruvate [cytosol] + TRHL [extracellular space] <-> Pyruvate [cytosol] + Trehalose 6-phosphate [cytosol] | several | - | PP_0793 | -
ATP phosphohydrolase (glycerol-3-phosphate-importing) | H2O [cytosol] + ATP [cytosol] + Glycerol-3-phosphate [extracellular space] -> ADP [cytosol] + Phosphate [cytosol] + H+ [cytosol] + Glycerol-3-phosphate [cytosol] | several | 3.6.3.20, 7.6.2.j | PP_2261 or PP_2263 or (PP_2264 and PP_2262) | -
Na+/glutamate symport | L-Glutamate [extracellular space] + Na+ [extracellular space] <-> L-Glutamate [cytosol] + Na+ [cytosol] | several | - | PP_0996 | -
nonpolar-amino-acid-transporting ATPase | H2O [cytosol] + ATP [cytosol] + L-Leucine [extracellular space] -> ADP [cytosol] + Phosphate [cytosol] + H+ [cytosol] + L-Leucine [cytosol] | several | 3.6.3.22 | (PP_1137 and PP_4863) or PP_4867 or (PP_1139 and PP_4865 and PP_2750) or (PP_2759 and PP_1138 and PP_4864) or (PP_4866 and PP_1140 and PP_2768 and PP_2749) or PP_1141 | -
arginine/ornithine antiporter | L-Arginine [extracellular space] + Ornithine [cytosol] <-> L-Arginine [cytosol] + Ornithine [extracellular space] | several | - | PP_1002 and PP_1003 | -
nonpolar-amino-acid-transporting ATPase | H2O [cytosol] + ATP [cytosol] + L-Methionine [extracellular space] -> ADP [cytosol] + Phosphate [cytosol] + L-Methionine [cytosol] + H+ [cytosol] | several | 3.6.3.22 | PP_0113 and PP_5165 and PP_0112 and PP_0221 and PP_0219 | -
succinate transport via proton symport (2 H) | Succinate [extracellular space] + 2 H+ [extracellular space] <-> Succinate [cytosol] + 2 H+ [cytosol] | several | - | PP_1188 | -
ATP phosphohydrolase (polar-amino-acid-importing) | H2O [cytosol] + ATP [cytosol] + L-Histidine [extracellular space] -> ADP [cytosol] + Phosphate [cytosol] + H+ [cytosol] + L-Histidine [cytosol] | several | 3.6.3.21 | PP_4484 | -
ethanesulfonate transport via ABC system | H2O [cytosol] + ATP [cytosol] + ethanesulfonate [extracellular space] -> ADP [cytosol] + Phosphate [cytosol] + H+ [cytosol] + ethanesulfonate [cytosol] | several | - | PP_3528 and PP_0237 and PP_0239 and PP_0240 | -
ATP phosphohydrolase (taurine-importing) | H2O [cytosol] + ATP [cytosol] + Taurine [extracellular space] -> ADP [cytosol] + Phosphate [cytosol] + H+ [cytosol] + Taurine [cytosol] | several | 3.6.3.36, 3.A.1.17.- | (PP_3528 and PP_0237 and PP_0239 and PP_0240) or (PP_3228 and PP_3229 and PP_3217) or (PP_0232 and PP_0171) or (PP_0170 and PP_0233) or (PP_0172 and PP_0231) | -
spermidine transport via ABC system | H2O [cytosol] + ATP [cytosol] + Spermidine [extracellular space] -> ADP [cytosol] + Phosphate [cytosol] + H+ [cytosol] + Spermidine [cytosol] | several | 3.6.3.31 | PP_5177 and PP_1486 and PP_5178 and PP_1483 and PP_0413 and PP_1484 and PP_0411 and PP_5179 and PP_0412 and PP_1482 and PP_0414 | -
D-methionine transport via ABC system | H2O [cytosol] + ATP [cytosol] + D-Methionine [extracellular space] -> ADP [cytosol] + Phosphate [cytosol] + H+ [cytosol] + D-Methionine [cytosol] | several | 7.4.2.j | PP_0113 and PP_5165 and PP_0112 and PP_0221 and PP_0219 | -
putrescine transport via ABC system | H2O [cytosol] + ATP [cytosol] + Putrescine [extracellular space] -> ADP [cytosol] + Phosphate [cytosol] + H+ [cytosol] + Putrescine [cytosol] | several | 3.6.3.31 | PP_5178 and PP_5177 and PP_1486 and PP_1483 and PP_0413 and PP_1484 and PP_0411 and PP_5179 and PP_0412 and PP_1482 and PP_0414 | -
D-glucuronate transport via proton symport, reversible | H+ [extracellular space] + Glucuronate [extracellular space] <-> H+ [cytosol] + Glucuronate [cytosol] | several | 2.A.1.14.- | PP_1710 | -
D-galacturonate transport via proton symport, reversible | H+ [extracellular space] + D-Galacturonate [extracellular space] <-> H+ [cytosol] + D-Galacturonate [cytosol] | several | 2.A.1.14.- | PP_1710 | -
Fumarate transport via proton symport (2 H) | 2 H+ [extracellular space] + Fumarate [extracellular space] <-> 2 H+ [cytosol] + Fumarate [cytosol] | several | - | PP_1188 | -
ATP phosphohydrolase (polar-amino-acid-importing) | H2O [cytosol] + ATP [cytosol] + L-Aspartate [extracellular space] -> ADP [cytosol] + Phosphate [cytosol] + L-Aspartate [cytosol] + H+ [cytosol] | several | 3.6.3.21 | PP_1069 and PP_1071 and PP_1298 and PP_1299 and PP_1070 and PP_1068 | -
Aspartate transport via proton symport (2 H) | L-Aspartate [extracellular space] + 2 H+ [extracellular space] <-> L-Aspartate [cytosol] + 2 H+ [cytosol] | several | - | PP_1188 | -
acetoacetate transport via proton symport | H+ [extracellular space] + Acetoacetate [extracellular space] <-> H+ [cytosol] + Acetoacetate [cytosol] | several | - | PP_3124 | -
Butyrate transport via proton symport, reversible | H+ [extracellular space] + Butyrate [extracellular space] <-> H+ [cytosol] + Butyrate [cytosol] | several | - | PP_3124 | -
ATP phosphohydrolase (polar-amino-acid-importing) | H2O [cytosol] + ATP [cytosol] + L-Glutamate [extracellular space] -> ADP [cytosol] + Phosphate [cytosol] + L-Glutamate [cytosol] + H+ [cytosol] | several | 3.6.3.21 | PP_1069 and PP_1071 and PP_1298 and PP_1299 and PP_1070 and PP_1068 | -
Isethionate transport via ABC system | H2O [cytosol] + ATP [cytosol] + Isethionate [extracellular space] -> ADP [cytosol] + Phosphate [cytosol] + H+ [cytosol] + Isethionate [cytosol] | several | - | PP_3528 and PP_0237 and PP_0239 and PP_0240 | -
butanesulfonate transport via ABC system | H2O [cytosol] + ATP [cytosol] + butanesulfonate [extracellular space] -> ADP [cytosol] + Phosphate [cytosol] + H+ [cytosol] + butanesulfonate [cytosol] | several | - | PP_3528 and PP_0237 and PP_0239 and PP_0240 | -
Glycine betaine transport via ABC system | H2O [cytosol] + ATP [cytosol] + BET [extracellular space] -> ADP [cytosol] + Phosphate [cytosol] + H+ [cytosol] + BET [cytosol] | several | 3.A.1.12.- | (PP_0868 and PP_2774) or (PP_2775 and PP_0076 and PP_0296) | -
D-galactarte transport via proton symport, reversible | H+ [extracellular space] + D-Mucic acid [extracellular space] <-> H+ [cytosol] + D-Mucic acid [cytosol] | several | 2.A.3.1.- | PP_2837 and PP_3600 | -
Malate transport via proton symport (2 H) | 2 H+ [extracellular space] + L-Malate [extracellular space] <-> 2 H+ [cytosol] + L-Malate [cytosol] | several | - | PP_1188 | -
nonpolar-amino-acid-transporting ATPase | H2O [cytosol] + ATP [cytosol] + L-Proline [extracellular space] -> ADP [cytosol] + Phosphate [cytosol] + H+ [cytosol] + L-Proline [cytosol] | several | 3.6.3.22 | (PP_0868 and PP_2774) or (PP_2775 and PP_0076 and PP_0296) | -
ATP phosphohydrolase (polar-amino-acid-importing) | H2O [cytosol] + ATP [cytosol] + L-Arginine [extracellular space] -> ADP [cytosol] + Phosphate [cytosol] + L-Arginine [cytosol] + H+ [cytosol] | several | 3.6.3.21, 3.A.1.3.- | PP_0281 | -
monosaccharide-transporting ATPase | H2O [cytosol] + ATP [cytosol] + D-Ribose [extracellular space] -> ADP [cytosol] + Phosphate [cytosol] + H+ [cytosol] + D-Ribose [cytosol] | several | 3.6.3.17 | PP_2456 and PP_2459 and PP_2455 and PP_2454 | -
sulfoacetate transport via ABC system | H2O [cytosol] + ATP [cytosol] + Sulfoacetate [extracellular space] -> ADP [cytosol] + Phosphate [cytosol] + H+ [cytosol] + Sulfoacetate [cytosol] | several | - | PP_3528 and PP_0237 and PP_0239 and PP_0240 | -
nonpolar-amino-acid-transporting ATPase | H2O [cytosol] + ATP [cytosol] + L-Isoleucine [extracellular space] -> ADP [cytosol] + Phosphate [cytosol] + H+ [cytosol] + L-Isoleucine [cytosol] | several | 3.6.3.22 | (PP_1137 and PP_4863) or PP_4867 or (PP_2750 and PP_1139 and PP_4865) or (PP_2759 and PP_4864 and PP_1138) or (PP_4866 and PP_1140 and PP_2768 and PP_2749) | -
methanesulfonate transport via ABC system | H2O [cytosol] + ATP [cytosol] + methanesulfonate [extracellular space] -> ADP [cytosol] + Phosphate [cytosol] + H+ [cytosol] + methanesulfonate [cytosol] | several | - | PP_3528 and PP_0237 and PP_0240 and PP_0239 | -
nonpolar-amino-acid-transporting ATPase | H2O [cytosol] + ATP [cytosol] + L-Valine [extracellular space] -> ADP [cytosol] + Phosphate [cytosol] + H+ [cytosol] + L-Valine [cytosol] | several | 3.6.3.22 | (PP_1137 and PP_4863) or PP_4867 or (PP_2750 and PP_1139 and PP_4865) or (PP_2759 and PP_1138 and PP_4864) or (PP_4866 and PP_1140 and PP_2768 and PP_2749) | -
manganese transport in via proton symport | Mn2+ [extracellular space] + H+ [extracellular space] -> Mn2+ [cytosol] + H+ [cytosol] | several | 2.A.55.-.- | - | -

Subsystem: Transport, Inner Membrane